Phenylalanine metabolism in Escherichia coli PA8
Subsystem of AGORA2 Escherichia coli PA8, a genome-scale metabolic model of Escherichia coli PA8, version 2.01. It holds 25 reactions and 24 genes.

1. 3-hydroxycinnamate hydroxylase, EC 1.14.13.-
   3-hydroxycinnamic acid + proton + Nicotinamide adenine dinucleotide - reduced + O2 -> 2,3-dihydroxicinnamic acid + Water + Nicotinamide adenine dinucleotide  (cytosol)
   Genes: ECPA8_RS20400
   MetaNetX MNXR156

2. 3-(3-hydroxy-phenyl)propionate hydroxylase, EC 1.14.13.-
   3-(3-hydroxy-phenyl)propionate + proton + Nicotinamide adenine dinucleotide - reduced + O2 -> 3-(2,3-Dihydroxyphenyl)propanoate + Water + Nicotinamide adenine dinucleotide  (cytosol)
   Genes: ECPA8_RS20400
   MetaNetX MNXR162

3. Cinnamate dioxygenase, EC 1.14.12.19, 1.14.12.-
   trans-Cinnamate + proton + Nicotinamide adenine dinucleotide - reduced + O2 -> cis-3-(3-carboxyethenyl)-3,5-cyclohexadiene-1,2-diol + Nicotinamide adenine dinucleotide  (cytosol)
   Genes: ECPA8_RS08115 or ECPA8_RS08110
   MetaNetX MNXR1169

4. 2,3-dihydroxycinnamate dehydrogenase, EC 1.3.1.87
   cis-3-(3-carboxyethenyl)-3,5-cyclohexadiene-1,2-diol + Nicotinamide adenine dinucleotide -> 2,3-dihydroxicinnamic acid + proton + Nicotinamide adenine dinucleotide - reduced  (cytosol)
   Genes: ECPA8_RS08105
   MetaNetX MNXR1546

5. 3-deoxy-D-arabino-heptulosonate 7-phosphate synthetase, EC 4.1.2.15
   D-Erythrose 4-phosphate + Water + Phosphoenolpyruvate -> 2-Dehydro-3-deoxy-D-arabino-heptonate 7-phosphate + hydrogenphosphate  (cytosol)
   Genes: (ECPA8_RS07840 or ECPA8_RS13440 or ECPA8_RS18535) and unknown genes
   MetaNetX MNXR1486

6. 3-dehydroquinate synthase, EC 4.2.3.4
   2-Dehydro-3-deoxy-D-arabino-heptonate 7-phosphate -> 3-Dehydroquinate + hydrogenphosphate  (cytosol)
   Genes: ECPA8_RS04230
   MetaNetX MNXR1594

7. 3-dehydroquinate dehydratase, irreversible, EC 4.2.1.10
   3-Dehydroquinate -> 3-Dehydroshikimate + Water  (cytosol)
   Genes: ECPA8_RS13505
   MetaNetX MNXR55233

8. shikimate dehydrogenase, EC 1.1.1.25
   3-Dehydroshikimate + proton + Nicotinamide adenine dinucleotide phosphate - reduced <-> Nicotinamide adenine dinucleotide phosphate + Shikimate  (cytosol)
   Genes: ECPA8_RS23100 or ECPA8_RS13510
   MetaNetX MNXR55917

9. shikimate kinase, EC 2.7.1.71
   ATP + Shikimate -> ADP + proton + Shikimate 5-phosphate  (cytosol)
   Genes: 1005492.3.4395_1.peg
   MetaNetX MNXR4842

10. 3-phosphoshikimate 1-carboxyvinyltransferase, EC 2.5.1.19
   Phosphoenolpyruvate + Shikimate 5-phosphate <-> 5-O-(1-Carboxyvinyl)-3-phosphoshikimate + hydrogenphosphate  (cytosol)
   Genes: 1005492.3.3023_6.peg
   MetaNetX MNXR4464

11. chorismate synthase, EC 4.2.3.5
   5-O-(1-Carboxyvinyl)-3-phosphoshikimate -> chorismate + hydrogenphosphate  (cytosol)
   Genes: 1005492.3.3261.peg
   MetaNetX MNXR1160

12. chorismate mutase, EC 5.4.99.5
   chorismate -> Prephenate  (cytosol)
   Genes: 1005492.3.3589_10_13.peg or 1005492.3.3590_10_23.peg
   MetaNetX MNXR1159

13. L-arogenate:2-oxoglutarate aminotransferase, EC 2.6.1.57
   L-Arogenate + Oxaloacetate <-> L-aspartate + Prephenate  (cytosol)
   Genes: 1005492.3.1501_20.peg or 1005492.3.3003_21.peg or 1005492.3.5109_16.peg
   MetaNetX MNXR8691

14. prephenate dehydratase, EC 4.2.1.51
   proton + Prephenate -> Carbon dioxide + Water + keto-phenylpyruvate  (cytosol)
   Genes: 1005492.3.3589_10_13.peg
   MetaNetX MNXR4404

15. Phenylalanine Transaminase, EC 2.6.1.1, 2.6.1.42, 2.6.1.5, 2.6.1.57, 2.6.1.58, 2.6.1.9
   2-Oxoglutarate + L-phenylalanine <-> L-glutamate + keto-phenylpyruvate  (cytosol)
   Genes: 1005492.3.1501_20.peg or 1005492.3.3003_21.peg or 1005492.3.5109_16.peg
   Rhea 25155; KEGG R00694; MetaNetX MNXR102631

16. 2-hydroxy-6-ketonona-2,4-dienedioic acid hydrolase, EC 3.7.1.-
   Water + 2-Hydroxy-6-oxonona-2,4-diene-1,9-dioate -> proton + 2-Oxopent-4-enoate + Succinate  (cytosol)
   Genes: ECPA8_RS20390
   MetaNetX MNXR71753

17. 2-oxopent-4-enoate hydratase, EC 4.2.1.80
   Water + 2-Oxopent-4-enoate -> 4-Hydroxy-2-oxopentanoate  (cytosol)
   Genes: ECPA8_RS20385
   MetaNetX MNXR69594

18. 4-hydroxy-2-oxopentanoate aldolase, EC 4.1.3.39
   4-Hydroxy-2-oxopentanoate -> Acetaldehyde + Pyruvate  (cytosol)
   Genes: ECPA8_RS20375
   MetaNetX MNXR2997

19. 2-hydroxy-6-ketononotrienedioate hydrolase, EC 3.7.1.14
   Water + 2-hydroxy-6-ketononatrienedioate -> Fumarate + proton + 2-Oxopent-4-enoate  (cytosol)
   Genes: ECPA8_RS20390
   MetaNetX MNXR79300

20. Melilotate 3-monooxygenase, EC 1.14.13.4
   proton + Melilotate + Nicotinamide adenine dinucleotide - reduced + O2 -> 3-(2,3-Dihydroxyphenyl)propanoate + Water + Nicotinamide adenine dinucleotide  (cytosol)
   Genes: ECPA8_RS20400
   MetaNetX MNXR7422

21. Phenylacetate Coenzyme A Ligase, EC 6.2.1.30
   ATP + Coenzyme A + phenylacetate -> AMP + phenylacetyl-CoA(4-) + Diphosphate  (cytosol)
   Rhea 20959; KEGG R02539; MetaNetX MNXR102315

22. predicted multicomponent oxygenase/reductase subunit for phenylacetic acid degradation, EC 1.14.13.149
   Water + O2 + phenylacetyl-CoA(4-) -> cis-dihydrodiol derivative of phenylacetyl-CoA  (cytosol)

23. Beta-ketoadipyl-CoA thiolase, EC 2.3.1.16
   Coenzyme A + cis-dihydrodiol derivative of phenylacetyl-CoA + Water -> Acetyl-CoA + 3-hydroxyadipyl-CoA  (cytosol)

24. Phenylpropanoate Dioxygenase, EC 1.14.12.19
   proton + Nicotinamide adenine dinucleotide - reduced + O2 + Phenylpropanoate -> cis-3-(3-carboxyethyl)-3,5-cyclohexadiene-1,2-diol + Nicotinamide adenine dinucleotide  (cytosol)
   Genes: ECPA8_RS08115 or ECPA8_RS08110 or (ECPA8_RS08100 and ECPA8_RS0126025)
   MetaNetX MNXR4410

25. 2,3-dihydroxyphenylpropionate dehydrogenase, EC 1.3.1.87
   cis-3-(3-carboxyethyl)-3,5-cyclohexadiene-1,2-diol + Nicotinamide adenine dinucleotide -> 3-(2,3-Dihydroxyphenyl)propanoate + proton + Nicotinamide adenine dinucleotide - reduced  (cytosol)
   Genes: ECPA8_RS08105
   MetaNetX MNXR1582

Genes: ECPA8_RS20400, 1005492.3.3589_10_13.peg, 1005492.3.3590_10_23.peg, 1005492.3.3261.peg, ECPA8_RS08115, ECPA8_RS08110, ECPA8_RS07840, ECPA8_RS13440, ECPA8_RS18535, ECPA8_RS08105, ECPA8_RS04230, ECPA8_RS13505, ECPA8_RS20390, ECPA8_RS20375, 1005492.3.1501_20.peg, 1005492.3.3003_21.peg, 1005492.3.5109_16.peg, ECPA8_RS20385, ECPA8_RS08100, ECPA8_RS0126025, 1005492.3.3023_6.peg, ECPA8_RS23100, ECPA8_RS13510, 1005492.3.4395_1.peg